filtered-Reactions.tbl (DriesClose/Validation-PaRMMoSaHN): pyrimidine deoxyribonucleosides degradation
Organism: an organism or community that the file does not name
12 reactions and 3 genes.

- Phosphate + Thymidine ⇌ Thymine + deoxyribose-1-phosphate in the cytosol. thymidine:phosphate deoxy-alpha-D-ribosyltransferase (EC 2.4.2.2, 2.4.2.4), encoded by KDHFCO_05560.
- Phosphate + Deoxyguanosine ⇌ Guanine + deoxyribose-1-phosphate in the cytosol. Deoxyguanosine:orthophosphate ribosyltransferase (EC 2.4.2.2, 2.4.2.4), encoded by KDHFCO_05560 or KDHFCO_08290.
- Phosphate + Deoxyuridine ⇌ Uracil + deoxyribose-1-phosphate in the cytosol. deoxyuridine:orthophosphate 2-deoxy-D-ribosyltransferase (EC 2.4.2.2, 2.4.2.4), encoded by KDHFCO_05560 or KDHFCO_08290.
- Phosphate + Uridine ⇌ Uracil + Ribose 1-phosphate in the cytosol. Uridine:phosphate alpha-D-ribosyltransferase (EC 2.4.2.2, 2.4.2.3), encoded by KDHFCO_05560.
- Phosphate + Cytidine ⇌ Ribose 1-phosphate + Cytosine in the cytosol. Cytidine:orthophosphate alpha-D-ribosyltransferase (EC 2.4.2.3, 2.4.2.2), encoded by KDHFCO_05560.
- Phosphate + Deoxyinosine ⇌ HYXN + deoxyribose-1-phosphate in the cytosol. Deoxyinosine:orthophosphate ribosyltransferase (EC 2.4.2.2, 2.4.2.4), encoded by KDHFCO_05560 or KDHFCO_08290.
- deoxyribose-1-phosphate + 5-FU ⇌ Phosphate + Floxuridine in the cytosol. 5-fluorodeoxyuridine:phosphate deoxy-alpha-D-ribosyltransferase (EC 2.4.2.2, 2.4.2.4), encoded by KDHFCO_05560.
- H2O + H+ + Cytidine → NH3 + Uridine in the cytosol. Cytidine aminohydrolase (EC 3.5.4.5, 3.5.4.14), encoded by KDHFCO_05575.
- Phosphate + N-D-Ribosylpyrimidine → H+ + Ribose 1-phosphate + Pyrimidine in the cytosol. Pyrimidine-nucleoside:orthophosphate alpha-D-ribosyltransferase (EC 2.4.2.3, 2.4.2.2), encoded by KDHFCO_05560.
- H2O + H+ + Deoxycytidine → NH3 + Deoxyuridine in the cytosol. Deoxycytidine aminohydrolase (EC 3.5.4.5, 3.5.4.14), encoded by KDHFCO_05575.
- H2O + H+ + 5'-Deoxy-5-fluorocytidine → NH3 + Doxifluridine in the cytosol. 5'-deoxy-5-fluorocytidine aminohydrolase (EC 3.5.4.5, 3.5.4.14), encoded by KDHFCO_05575.
- Phosphate + Doxifluridine ⇌ 5-FU + 5-Deoxyribose-1-phosphate in the cytosol. 5'-deoxy-5-fluorouridine:phosphate deoxy-alpha-D-ribosyltransferase (EC 2.4.2.2, 2.4.2.4), encoded by KDHFCO_05560.

Genes: KDHFCO_05560, KDHFCO_05575, KDHFCO_08290